Transport, Inner Membrane in an organism or community that the file does not name (part 2 of 2)
Subsystem of Halomonas_RAST (EnuhBlaise/Halomonas-elongata-Genome-Scale-Model), a genome-scale metabolic model of an organism or community that the file does not name. It holds 227 reactions and 177 genes.
The model file names no subsystems; reactions are grouped by the subsystem or pathway that their identifiers have in BiGG, VMH, KEGG or MetaCyc, so a group may be only a fragment of its pathway.

reaction | equation | compartment | EC | gene rule | PMID
Maltose transport via PEP:Pyr PTS (periplasm) | Phosphoenolpyruvate [cytosol] + Maltose [periplasm] → Maltose 6'-phosphate [cytosol] + Pyruvate [cytosol] | several | - | fig_6666666_879901_peg_1610 | -
Maltotriose transport via ABC system (periplasm) | ATP [cytosol] + H2O [cytosol] + Maltotriose [periplasm] → ADP [cytosol] + H+ [cytosol] + Maltotriose [cytosol] + Phosphate [cytosol] | several | 3.6.3 | (fig_6666666_879901_peg_2642 and fig_6666666_879901_peg_2647) or (fig_6666666_879901_peg_2642 and fig_6666666_879901_peg_2643 and fig_6666666_879901_peg_2644 and fig_6666666_879901_peg_2647) | -
Maltotetraose transport via ABC system (periplasm) | ATP [cytosol] + H2O [cytosol] + Maltotetraose [periplasm] → ADP [cytosol] + H+ [cytosol] + Maltotetraose [cytosol] + Phosphate [cytosol] | several | 3.6.3 | (fig_6666666_879901_peg_2642 and fig_6666666_879901_peg_2647) or (fig_6666666_879901_peg_2642 and fig_6666666_879901_peg_2643 and fig_6666666_879901_peg_2644 and fig_6666666_879901_peg_2647) | -
D-mannose transport via PEP:Pyr PTS (periplasm) | Phosphoenolpyruvate [cytosol] + D-Mannose [periplasm] → D-Mannose 6-phosphate [cytosol] + Pyruvate [cytosol] | several | - | fig_6666666_879901_peg_1610 | -
Melibiose transport in via antiport (periplasm) | Melibiose [cytosol] + H+ [periplasm] → H+ [cytosol] + Melibiose [periplasm] | several | - | fig_6666666_879901_peg_3161 | -
Methanol reversible transport via diffusion (periplasm) | Methanol [periplasm] ⇌ Methanol [cytosol] | several | - | none (spontaneous) | -
L-methionine transport via ABC system (periplasm) | ATP [cytosol] + H2O [cytosol] + L-Methionine [periplasm] → ADP [cytosol] + H+ [cytosol] + L-Methionine [cytosol] + Phosphate [cytosol] | several | - | (fig_6666666_879901_peg_1049 and fig_6666666_879901_peg_1050) or (fig_6666666_879901_peg_1049 and fig_6666666_879901_peg_1051) or (fig_6666666_879901_peg_1049 and fig_6666666_879901_peg_1050 and fig_6666666_879901_peg_1051) or (fig_6666666_879901_peg_4069 and fig_6666666_879901_peg_4070 and fig_6666666_879901_peg_4071 and fig_6666666_879901_peg_4072) | -
Mannitol transport via PEP:Pyr PTS (periplasm) | Phosphoenolpyruvate [cytosol] + D-Mannitol [periplasm] → D-Mannitol 1-phosphate [cytosol] + Pyruvate [cytosol] | several | - | fig_6666666_879901_peg_1610 | -
Manganese (Mn+2) transport in via proton symport (periplasm) | H+ [periplasm] + Mn2+ [periplasm] → H+ [cytosol] + Mn2+ [cytosol] | several | - | fig_6666666_879901_peg_783 and fig_6666666_879901_peg_785 | -
Nicotinic acid uptake (periplasm) | Nicotinate [periplasm] → Nicotinate [cytosol] | several | - | - | -
Nickel transport out via antiport (periplasm) | Nickel [cytosol] + H+ [periplasm] + Potassium [periplasm] → H+ [cytosol] + Potassium [cytosol] + Nickel [periplasm] | several | - | fig_6666666_879901_peg_2913 or (fig_6666666_879901_peg_1456 and fig_6666666_879901_peg_1699) or (fig_6666666_879901_peg_1456 and fig_6666666_879901_peg_1699 and fig_6666666_879901_peg_2913) | -
NMN transport via NMN glycohydrolase (periplasm) | H2O [cytosol] + NMN [periplasm] → H+ [cytosol] + Nicotinamide [cytosol] + Alpha-D-Ribose 5-phosphate [cytosol] | several | 3.2.2.14 | - | -
Nitrate transport via ABC system (periplasm) | ATP [cytosol] + H2O [cytosol] + Nitrate [periplasm] → ADP [cytosol] + H+ [cytosol] + Nitrate [cytosol] + Phosphate [cytosol] | several | 3.6.3.26 | fig_6666666_879901_peg_2115 | -
Nitrate transport in via proton symport (periplasm) | H+ [periplasm] + Nitrate [periplasm] → H+ [cytosol] + Nitrate [cytosol] | several | - | fig_6666666_879901_peg_3827 | -
Oxaloacetate transport via proton symport 2 H  periplasm | 2 H+ [periplasm] + Oxaloacetate [periplasm] → 2 H+ [cytosol] + Oxaloacetate [cytosol] | several | - | fig_6666666_879901_peg_1130 | -
Ornithine transport via ABC system (periplasm) | ATP [cytosol] + H2O [cytosol] + Ornithine [periplasm] → ADP [cytosol] + H+ [cytosol] + Ornithine [cytosol] + Phosphate [cytosol] | several | 3.6.3.21 | (fig_6666666_879901_peg_1216 and fig_6666666_879901_peg_1217) or (fig_6666666_879901_peg_1216 and fig_6666666_879901_peg_1482) or (fig_6666666_879901_peg_1216 and fig_6666666_879901_peg_1217 and fig_6666666_879901_peg_1482) or (fig_6666666_879901_peg_1216 and fig_6666666_879901_peg_1217 and fig_6666666_879901_peg_1218 and fig_6666666_879901_peg_1219) | -
Orotate transport via proton symport (2 H) (periplasm) | 2 H+ [periplasm] + Orotate [periplasm] → 2 H+ [cytosol] + Orotate [cytosol] | several | - | fig_6666666_879901_peg_1130 | -
Oxalate:Formate antiporter (periplasm) | Formate [cytosol] + Oxalate [periplasm] ⇌ Oxalate [cytosol] + Formate [periplasm] | several | - | fig_6666666_879901_peg_2972 | -
Phosphatidate transport via ABC system (n-C12:0, periplasm) | ATP [cytosol] + H2O [cytosol] + 1,2-didodecanoyl-sn-glycerol 3-phosphate [cytosol] → ADP [cytosol] + H+ [cytosol] + Phosphate [cytosol] + 1,2-didodecanoyl-sn-glycerol 3-phosphate [periplasm] | several | - | fig_6666666_879901_peg_2050 | -
Phosphatidate transport via ABC system (n-C14:0, periplasm) | ATP [cytosol] + H2O [cytosol] + 1,2-ditetradecanoyl-sn-glycerol 3-phosphate [cytosol] → ADP [cytosol] + H+ [cytosol] + Phosphate [cytosol] + 1,2-ditetradecanoyl-sn-glycerol 3-phosphate [periplasm] | several | - | fig_6666666_879901_peg_2050 | -
Phosphatidate transport via ABC system (n-C14:1, periplasm) | ATP [cytosol] + H2O [cytosol] + 1,2-ditetradec-7-enoyl-sn-glycerol 3-phosphate [cytosol] → ADP [cytosol] + H+ [cytosol] + Phosphate [cytosol] + 1,2-ditetradec-7-enoyl-sn-glycerol 3-phosphate [periplasm] | several | - | fig_6666666_879901_peg_2050 | -
Phosphatidate transport via ABC system (n-C16:0, periplasm) | ATP [cytosol] + H2O [cytosol] + 1,2-dihexadecanoyl-sn-glycerol 3-phosphate [cytosol] → ADP [cytosol] + H+ [cytosol] + Phosphate [cytosol] + 1,2-dihexadecanoyl-sn-glycerol 3-phosphate [periplasm] | several | - | fig_6666666_879901_peg_2050 | -
Phosphatidate transport via ABC system (n-C16:1, periplasm) | ATP [cytosol] + H2O [cytosol] + 1,2-dihexadec-9-enoyl-sn-glycerol 3-phosphate [cytosol] → ADP [cytosol] + H+ [cytosol] + Phosphate [cytosol] + 1,2-dihexadec-9-enoyl-sn-glycerol 3-phosphate [periplasm] | several | - | fig_6666666_879901_peg_2050 | -
Phosphatidate transport via ABC system (n-C18:0, periplasm) | ATP [cytosol] + H2O [cytosol] + 1,2-dioctadecanoyl-sn-glycerol 3-phosphate [cytosol] → ADP [cytosol] + H+ [cytosol] + Phosphate [cytosol] + 1,2-dioctadecanoyl-sn-glycerol 3-phosphate [periplasm] | several | - | fig_6666666_879901_peg_2050 | -
Phosphatidate transport via ABC system (n-C18:1, periplasm) | ATP [cytosol] + H2O [cytosol] + 1,2-dioctadec-11-enoyl-sn-glycerol 3-phosphate [cytosol] → ADP [cytosol] + H+ [cytosol] + Phosphate [cytosol] + 1,2-dioctadec-11-enoyl-sn-glycerol 3-phosphate [periplasm] | several | - | fig_6666666_879901_peg_2050 | -
Phenylacetic acid transport via sodium symport MSF | Sodium [periplasm] + Phenylacetic acid [periplasm] ⇌ Sodium [cytosol] + Phenylacetic acid [cytosol] | several | - | - | -
Phosphatidylethanolamine transport via ABC system (n-C12:0, periplasm) | ATP [cytosol] + H2O [cytosol] + Phosphatidylethanolamine (didodecanoyl, n-C12:0) [cytosol] → ADP [cytosol] + H+ [cytosol] + Phosphate [cytosol] + Phosphatidylethanolamine (didodecanoyl, n-C12:0) [periplasm] | several | - | fig_6666666_879901_peg_1955 or fig_6666666_879901_peg_2050 | -
Phosphatidylethanolamine transport via ABC system (n-C14:0, periplasm) | ATP [cytosol] + H2O [cytosol] + Phosphatidylethanolamine (ditetradecanoyl, n-C14:0) [cytosol] → ADP [cytosol] + H+ [cytosol] + Phosphate [cytosol] + Phosphatidylethanolamine (ditetradecanoyl, n-C14:0) [periplasm] | several | - | fig_6666666_879901_peg_2050 | -
Phosphatidylethanolamine transport via ABC system (n-C14:1, periplasm) | ATP [cytosol] + H2O [cytosol] + Phosphatidylethanolamine (ditetradec-7-enoyl, n-C14:1) [cytosol] → ADP [cytosol] + H+ [cytosol] + Phosphate [cytosol] + Phosphatidylethanolamine (ditetradec-7-enoyl, n-C14:1) [periplasm] | several | - | fig_6666666_879901_peg_2050 | -
Phosphatidylethanolamine transport via ABC system (n-C16:0, periplasm) | ATP [cytosol] + H2O [cytosol] + Phosphatidylethanolamine (dihexadecanoyl, n-C16:0) [cytosol] → ADP [cytosol] + H+ [cytosol] + Phosphate [cytosol] + Phosphatidylethanolamine (dihexadecanoyl, n-C16:0) [periplasm] | several | - | fig_6666666_879901_peg_1955 or fig_6666666_879901_peg_2050 | -
Phosphatidylethanolamine transport via ABC system (n-C16:1, periplasm) | ATP [cytosol] + H2O [cytosol] + Phosphatidylethanolamine (dihexadec-9enoyl, n-C16:1) [cytosol] → ADP [cytosol] + H+ [cytosol] + Phosphate [cytosol] + Phosphatidylethanolamine (dihexadec-9enoyl, n-C16:1) [periplasm] | several | - | fig_6666666_879901_peg_1955 or fig_6666666_879901_peg_2050 | -
Phosphatidylethanolamine transport via ABC system (n-C18:0, periplasm) | ATP [cytosol] + H2O [cytosol] + Phosphatidylethanolamine (dioctadecanoyl, n-C18:0) [cytosol] → ADP [cytosol] + H+ [cytosol] + Phosphate [cytosol] + Phosphatidylethanolamine (dioctadecanoyl, n-C18:0) [periplasm] | several | - | fig_6666666_879901_peg_1955 or fig_6666666_879901_peg_2050 | -
Phosphatidylethanolamine transport via ABC system (n-C18:1, periplasm) | ATP [cytosol] + H2O [cytosol] + Phosphatidylethanolamine (dioctadec-11-enoyl, n-C18:1) [cytosol] → ADP [cytosol] + H+ [cytosol] + Phosphate [cytosol] + Phosphatidylethanolamine (dioctadec-11-enoyl, n-C18:1) [periplasm] | several | - | fig_6666666_879901_peg_1955 or fig_6666666_879901_peg_2050 | -
Phosphatidylglycerol transport via ABC system (n-C12:0, periplasm) | ATP [cytosol] + H2O [cytosol] + Phosphatidylglycerol (didodecanoyl, n-C12:0) [cytosol] → ADP [cytosol] + H+ [cytosol] + Phosphate [cytosol] + Phosphatidylglycerol (didodecanoyl, n-C12:0) [periplasm] | several | - | fig_6666666_879901_peg_2050 | -
Phosphatidylglycerol transport via ABC system (n-C14:0, periplasm) | ATP [cytosol] + H2O [cytosol] + Phosphatidylglycerol (ditetradecanoyl, n-C14:0) [cytosol] → ADP [cytosol] + H+ [cytosol] + Phosphate [cytosol] + Phosphatidylglycerol (ditetradecanoyl, n-C14:0) [periplasm] | several | - | fig_6666666_879901_peg_2050 | -
Phosphatidylglycerol transport via ABC system (n-C14:1, periplasm) | ATP [cytosol] + H2O [cytosol] + Phosphatidylglycerol (ditetradec-7-enoyl, n-C14:1) [cytosol] → ADP [cytosol] + H+ [cytosol] + Phosphate [cytosol] + Phosphatidylglycerol (ditetradec-7-enoyl, n-C14:1) [periplasm] | several | - | fig_6666666_879901_peg_2050 | -
Phosphatidylglycerol transport via ABC system (n-C16:0, periplasm) | ATP [cytosol] + H2O [cytosol] + Phosphatidylglycerol (dihexadecanoyl, n-C16:0) [cytosol] → ADP [cytosol] + H+ [cytosol] + Phosphate [cytosol] + Phosphatidylglycerol (dihexadecanoyl, n-C16:0) [periplasm] | several | - | fig_6666666_879901_peg_2050 | -
Phosphatidylglycerol transport via ABC system (n-C16:1, periplasm) | ATP [cytosol] + H2O [cytosol] + Phosphatidylglycerol (dihexadec-9-enoyl, n-C16:1) [cytosol] → ADP [cytosol] + H+ [cytosol] + Phosphate [cytosol] + Phosphatidylglycerol (dihexadec-9-enoyl, n-C16:1) [periplasm] | several | - | fig_6666666_879901_peg_2050 | -
Phosphatidylglycerol transport via ABC system (n-C18:0, periplasm) | ATP [cytosol] + H2O [cytosol] + Phosphatidylglycerol (dioctadecanoyl, n-C18:0) [cytosol] → ADP [cytosol] + H+ [cytosol] + Phosphate [cytosol] + Phosphatidylglycerol (dioctadecanoyl, n-C18:0) [periplasm] | several | - | fig_6666666_879901_peg_2050 | -
Phosphatidylglycerol transport via ABC system (n-C18:1, periplasm) | ATP [cytosol] + H2O [cytosol] + Phosphatidylglycerol (dioctadec-11-enoyl, n-C18:1) [cytosol] → ADP [cytosol] + H+ [cytosol] + Phosphate [cytosol] + Phosphatidylglycerol (dioctadec-11-enoyl, n-C18:1) [periplasm] | several | - | fig_6666666_879901_peg_2050 | -
Phosphatidylglycerophosphate transport via ABC system (n-C12:0, periplasm) | ATP [cytosol] + H2O [cytosol] + Phosphatidylglycerophosphate (didodecanoyl, n-C12:0) [cytosol] → ADP [cytosol] + H+ [cytosol] + Phosphate [cytosol] + Phosphatidylglycerophosphate (didodecanoyl, n-C12:0) [periplasm] | several | - | fig_6666666_879901_peg_1955 or fig_6666666_879901_peg_2050 | -
Phosphatidylglycerophosphate transport via ABC system (n-C14:0, periplasm) | ATP [cytosol] + H2O [cytosol] + Phosphatidylglycerophosphate (ditetradecanoyl, n-C14:0) [cytosol] → ADP [cytosol] + H+ [cytosol] + Phosphate [cytosol] + Phosphatidylglycerophosphate (ditetradecanoyl, n-C14:0) [periplasm] | several | - | fig_6666666_879901_peg_2050 | -
Phosphatidylglycerophosphate transport via ABC system (n-C14:1, periplasm) | ATP [cytosol] + H2O [cytosol] + Phosphatidylglycerophosphate (ditetradec-7-enoyl, n-C14:1) [cytosol] → ADP [cytosol] + H+ [cytosol] + Phosphate [cytosol] + Phosphatidylglycerophosphate (ditetradec-7-enoyl, n-C14:1) [periplasm] | several | - | fig_6666666_879901_peg_2050 | -
Phosphatidylglycerophosphate transport via ABC system (n-C16:0, periplasm) | ATP [cytosol] + H2O [cytosol] + Phosphatidylglycerophosphate (dihexadecanoyl, n-C16:0) [cytosol] → ADP [cytosol] + H+ [cytosol] + Phosphate [cytosol] + Phosphatidylglycerophosphate (dihexadecanoyl, n-C16:0) [periplasm] | several | - | fig_6666666_879901_peg_1955 or fig_6666666_879901_peg_2050 | -
Phosphatidylglycerophosphate transport via ABC system (n-C16:1, periplasm) | ATP [cytosol] + H2O [cytosol] + Phosphatidylglycerophosphate (dihexadec-9-enoyl, n-C16:1) [cytosol] → ADP [cytosol] + H+ [cytosol] + Phosphate [cytosol] + Phosphatidylglycerophosphate (dihexadec-9-enoyl, n-C16:1) [periplasm] | several | - | fig_6666666_879901_peg_1955 or fig_6666666_879901_peg_2050 | -
Phosphatidylglycerophosphate transport via ABC system (n-C18:0, periplasm) | ATP [cytosol] + H2O [cytosol] + Phosphatidylglycerophosphate (dioctadecanoyl, n-C18:0) [cytosol] → ADP [cytosol] + H+ [cytosol] + Phosphate [cytosol] + Phosphatidylglycerophosphate (dioctadecanoyl, n-C18:0) [periplasm] | several | - | fig_6666666_879901_peg_1955 or fig_6666666_879901_peg_2050 | -
Phosphatidylglycerophosphate transport via ABC system (n-C18:1, periplasm) | ATP [cytosol] + H2O [cytosol] + Phosphatidylglycerophosphate (dioctadec-11-enoyl, n-C18:1) [cytosol] → ADP [cytosol] + H+ [cytosol] + Phosphate [cytosol] + Phosphatidylglycerophosphate (dioctadec-11-enoyl, n-C18:1) [periplasm] | several | - | fig_6666666_879901_peg_1955 or fig_6666666_879901_peg_2050 | -
Protoheme transport via ABC system (periplasm) | ATP [cytosol] + H2O [cytosol] + Protoheme [cytosol] → ADP [cytosol] + H+ [cytosol] + Phosphate [cytosol] + Protoheme [periplasm] | several | 3.6.3.41 | (fig_6666666_879901_peg_2599 and fig_6666666_879901_peg_2601) or (fig_6666666_879901_peg_2599 and fig_6666666_879901_peg_2603) or (fig_6666666_879901_peg_1403 and fig_6666666_879901_peg_1404 and fig_6666666_879901_peg_1405) or (fig_6666666_879901_peg_2599 and fig_6666666_879901_peg_2600 and fig_6666666_879901_peg_2601) or (fig_6666666_879901_peg_2599 and fig_6666666_879901_peg_2601 and fig_6666666_879901_peg_2603) | -
L-phenylalanine reversible transport via proton symport (periplasm) | H+ [periplasm] + L-Phenylalanine [periplasm] ⇌ H+ [cytosol] + L-Phenylalanine [cytosol] | several | - | fig_6666666_879901_peg_1083 | -
Pantothenate sodium symporter (periplasm) | Sodium [periplasm] + (R)-Pantothenate [periplasm] → Sodium [cytosol] + (R)-Pantothenate [cytosol] | several | - | fig_6666666_879901_peg_2094 or fig_6666666_879901_peg_872 | -
H+/Propionate symporter (periplasm) | H+ [periplasm] + Propionate (n-C3:0) [periplasm] → H+ [cytosol] + Propionate (n-C3:0) [cytosol] | several | - | fig_6666666_879901_peg_2787 | -
Na+/Propionate symporter (periplasm) | Sodium [periplasm] + Propionate (n-C3:0) [periplasm] → Sodium [cytosol] + Propionate (n-C3:0) [cytosol] | several | - | fig_6666666_879901_peg_1250 or fig_6666666_879901_peg_2787 | -
L-proline transport via ABC system (periplasm) | ATP [cytosol] + H2O [cytosol] + L-Proline [periplasm] → ADP [cytosol] + H+ [cytosol] + Phosphate [cytosol] + L-Proline [cytosol] | several | - | fig_6666666_879901_peg_18 or fig_6666666_879901_peg_1953 or (fig_6666666_879901_peg_1833 and fig_6666666_879901_peg_3734) or (fig_6666666_879901_peg_2543 and fig_6666666_879901_peg_2544 and fig_6666666_879901_peg_2545) or (fig_6666666_879901_peg_2543 and fig_6666666_879901_peg_2545 and fig_6666666_879901_peg_2546) or (fig_6666666_879901_peg_4069 and fig_6666666_879901_peg_4070 and fig_6666666_879901_peg_4071 and fig_6666666_879901_peg_4072) or (fig_6666666_879901_peg_805 and fig_6666666_879901_peg_806 and fig_6666666_879901_peg_807 and fig_6666666_879901_peg_808 and fig_6666666_879901_peg_809) | -
L-proline reversible transport via proton symport (periplasm) | H+ [periplasm] + L-Proline [periplasm] ⇌ H+ [cytosol] + L-Proline [cytosol] | several | - | fig_6666666_879901_peg_565 | -
L-Prolinylglycine (Pro-Gly) transport via ABC system (periplasm) | ATP [cytosol] + H2O [cytosol] + L-Prolinylglycine [periplasm] → ADP [cytosol] + H+ [cytosol] + Phosphate [cytosol] + L-Prolinylglycine [cytosol] | several | - | (fig_6666666_879901_peg_1620 and fig_6666666_879901_peg_193 and fig_6666666_879901_peg_194 and fig_6666666_879901_peg_196) or (fig_6666666_879901_peg_1620 and fig_6666666_879901_peg_192 and fig_6666666_879901_peg_193 and fig_6666666_879901_peg_194 and fig_6666666_879901_peg_196) | -
Na+/Proline-L symporter (periplasm) | Sodium [periplasm] + L-Proline [periplasm] → Sodium [cytosol] + L-Proline [cytosol] | several | - | fig_6666666_879901_peg_1250 or fig_6666666_879901_peg_2094 | -
Putrescine transport via ABC system (periplasm) | ATP [cytosol] + H2O [cytosol] + Putrescine [periplasm] → ADP [cytosol] + H+ [cytosol] + Phosphate [cytosol] + Putrescine [cytosol] | several | 3.6.3.31 | fig_6666666_879901_peg_3706 or (fig_6666666_879901_peg_1900 and fig_6666666_879901_peg_3688) or (fig_6666666_879901_peg_1900 and fig_6666666_879901_peg_3701) or (fig_6666666_879901_peg_2676 and fig_6666666_879901_peg_3701) or (fig_6666666_879901_peg_3701 and fig_6666666_879901_peg_3706) or (fig_6666666_879901_peg_2677 and fig_6666666_879901_peg_3706 and fig_6666666_879901_peg_990) or (fig_6666666_879901_peg_1899 and fig_6666666_879901_peg_3701 and fig_6666666_879901_peg_3705 and fig_6666666_879901_peg_3706) | -
Pyridoxamine import | Pyridoxamine [periplasm] → Pyridoxamine [cytosol] | several | - | - | -
Pyridoxine import | Pyridoxine [periplasm] → Pyridoxine [cytosol] | several | - | - | -
Pyruvate transport via sodium symport | Sodium [periplasm] + Pyruvate [periplasm] → Sodium [cytosol] + Pyruvate [cytosol] | several | - | fig_6666666_879901_peg_2787 | -
D-ribose transport via ABC system (periplasm) | ATP [cytosol] + H2O [cytosol] + D-Ribose [periplasm] → ADP [cytosol] + H+ [cytosol] + Phosphate [cytosol] + D-Ribose [cytosol] | several | 3.6.3.17 | fig_6666666_879901_peg_1807 or fig_6666666_879901_peg_3967 or fig_6666666_879901_peg_3969 or (fig_6666666_879901_peg_1802 and fig_6666666_879901_peg_1807) or (fig_6666666_879901_peg_1802 and fig_6666666_879901_peg_1807 and fig_6666666_879901_peg_2949) or (fig_6666666_879901_peg_1806 and fig_6666666_879901_peg_1807 and fig_6666666_879901_peg_2948) | -
Salmochelin S4 transport via ABC system periplasm | ATP [cytosol] + H2O [cytosol] + Salmochelin-S4 [cytosol] → ADP [cytosol] + H+ [cytosol] + Phosphate [cytosol] + Salmochelin-S4 [periplasm] | several | - | fig_6666666_879901_peg_2050 | -
Salicin transport via PEPPyr  periplasm | Phosphoenolpyruvate [cytosol] + Salicin [periplasm] → Pyruvate [cytosol] + Salicin 6-phosphate [cytosol] | several | - | fig_6666666_879901_peg_1931 | -
L-serine via sodium symport (periplasm) | Sodium [periplasm] + L-Serine [periplasm] → Sodium [cytosol] + L-Serine [cytosol] | several | - | fig_6666666_879901_peg_2086 | -
Sulfite transport via ABC system (periplasm) | ATP [cytosol] + H2O [cytosol] + Sulfite [periplasm] → ADP [cytosol] + H+ [cytosol] + Phosphate [cytosol] + Sulfite [cytosol] | several | - | fig_6666666_879901_peg_511 and fig_6666666_879901_peg_512 | -
Sucrose transport via PEP:Pyr  (periplasm) | Phosphoenolpyruvate [cytosol] + Sucrose [periplasm] → Pyruvate [cytosol] + Sucrose 6-phosphate [cytosol] | several | - | fig_6666666_879901_peg_1610 | -
T4HCINNM transport via diffusion  periplasm | Trans 4 Hydroxycinnamate [periplasm] ⇌ Trans 4 Hydroxycinnamate [cytosol] | several | - | - | -
Taurine transport via ABC system (periplasm) | ATP [cytosol] + H2O [cytosol] + Taurine [periplasm] → ADP [cytosol] + H+ [cytosol] + Phosphate [cytosol] + Taurine [cytosol] | several | 3.6.3.36 | fig_6666666_879901_peg_17 or fig_6666666_879901_peg_2871 | -
Thiamine transport via ABC system (periplasm) | ATP [cytosol] + H2O [cytosol] + Thiamin [periplasm] → ADP [cytosol] + H+ [cytosol] + Phosphate [cytosol] + Thiamin [cytosol] | several | - | fig_6666666_879901_peg_1900 or fig_6666666_879901_peg_2676 or fig_6666666_879901_peg_2700 | -
Trehalose transport via PEP:Pyr PTS (periplasm) | Phosphoenolpyruvate [cytosol] + Trehalose [periplasm] → Pyruvate [cytosol] + Alpha,alpha'-Trehalose 6-phosphate [cytosol] | several | 2.7.1.69 | fig_6666666_879901_peg_1610 | -
L-tryptophan reversible transport via proton symport (periplasm) | H+ [periplasm] + L-Tryptophan [periplasm] ⇌ H+ [cytosol] + L-Tryptophan [cytosol] | several | - | fig_6666666_879901_peg_1083 | -
L-tyrosine reversible transport via proton symport (periplasm) | H+ [periplasm] + L-Tyrosine [periplasm] ⇌ H+ [cytosol] + L-Tyrosine [cytosol] | several | - | fig_6666666_879901_peg_1083 | -
UHBZ1t LPAREN pp RPAREN | H+ [periplasm] + 4-Hydroxybenzoate [periplasm] ⇌ 4-Hydroxybenzoate [cytosol] + H+ [cytosol] | several | - | fig_6666666_879901_peg_3571 | -
L-valine transport via ABC system (periplasm) | ATP [cytosol] + H2O [cytosol] + L-Valine [periplasm] → ADP [cytosol] + H+ [cytosol] + Phosphate [cytosol] + L-Valine [cytosol] | several | - | fig_6666666_879901_peg_425 or fig_6666666_879901_peg_50 or (fig_6666666_879901_peg_422 and fig_6666666_879901_peg_423 and fig_6666666_879901_peg_426) or (fig_6666666_879901_peg_422 and fig_6666666_879901_peg_425 and fig_6666666_879901_peg_806) or (fig_6666666_879901_peg_426 and fig_6666666_879901_peg_50 and fig_6666666_879901_peg_610) or (fig_6666666_879901_peg_4069 and fig_6666666_879901_peg_4070 and fig_6666666_879901_peg_4071 and fig_6666666_879901_peg_4072) | -
L-valine reversible transport via proton symport (periplasm) | H+ [periplasm] + L-Valine [periplasm] ⇌ H+ [cytosol] + L-Valine [cytosol] | several | - | fig_6666666_879901_peg_2083 | -
D-xylose transport via ABC system (periplasm) | ATP [cytosol] + H2O [cytosol] + D-Xylose [periplasm] → ADP [cytosol] + H+ [cytosol] + Phosphate [cytosol] + D-Xylose [cytosol] | several | - | (fig_6666666_879901_peg_2950 and fig_6666666_879901_peg_3078) or (fig_6666666_879901_peg_3078 and fig_6666666_879901_peg_3966) or (fig_6666666_879901_peg_2950 and fig_6666666_879901_peg_3078 and fig_6666666_879901_peg_3966) | -
D-xylose transport in via proton symport (periplasm) | H+ [periplasm] + D-Xylose [periplasm] → H+ [cytosol] + D-Xylose [cytosol] | several | - | fig_6666666_879901_peg_557 | -
Zinc transport out via antiport (periplasm) | Zinc [cytosol] + H+ [periplasm] + Potassium [periplasm] → H+ [cytosol] + Potassium [cytosol] + Zinc [periplasm] | several | - | fig_6666666_879901_peg_2913 or (fig_6666666_879901_peg_1456 and fig_6666666_879901_peg_1699) or (fig_6666666_879901_peg_1456 and fig_6666666_879901_peg_1699 and fig_6666666_879901_peg_2913) | -
L-arabinose transport via ABC system (periplasm) | ATP [cytosol] + H2O [cytosol] + L-Arabinose [periplasm] → ADP [cytosol] + L-Arabinose [cytosol] + H+ [cytosol] + Phosphate [cytosol] | several | 3.6.3.17 | (fig_6666666_879901_peg_1076 and fig_6666666_879901_peg_1077) or (fig_6666666_879901_peg_1076 and fig_6666666_879901_peg_1077 and fig_6666666_879901_peg_1078) or (fig_6666666_879901_peg_1076 and fig_6666666_879901_peg_1078 and fig_6666666_879901_peg_3079) | -
L-arabinose transport via proton symport (periplasm) | L-Arabinose [periplasm] + H+ [periplasm] ⇌ L-Arabinose [cytosol] + H+ [cytosol] | several | - | fig_6666666_879901_peg_2087 | -
L-arabinose transport via proton antiport (periplasm) | L-Arabinose [cytosol] + H+ [periplasm] → H+ [cytosol] + L-Arabinose [periplasm] | several | - | fig_6666666_879901_peg_3161 | -
L-arginine transport via ABC system (periplasm) | ATP [cytosol] + H2O [cytosol] + L-Arginine [periplasm] → ADP [cytosol] + L-Arginine [cytosol] + H+ [cytosol] + Phosphate [cytosol] | several | 3.6.3.21 | (fig_6666666_879901_peg_12 and fig_6666666_879901_peg_1482) or (fig_6666666_879901_peg_1216 and fig_6666666_879901_peg_1217) or (fig_6666666_879901_peg_1216 and fig_6666666_879901_peg_1482) or (fig_6666666_879901_peg_1492 and fig_6666666_879901_peg_1832) or (fig_6666666_879901_peg_12 and fig_6666666_879901_peg_1482 and fig_6666666_879901_peg_1832) or (fig_6666666_879901_peg_1216 and fig_6666666_879901_peg_1217 and fig_6666666_879901_peg_1482) or (fig_6666666_879901_peg_12 and fig_6666666_879901_peg_1482 and fig_6666666_879901_peg_1491 and fig_6666666_879901_peg_1832) or (fig_6666666_879901_peg_1216 and fig_6666666_879901_peg_1217 and fig_6666666_879901_peg_1218 and fig_6666666_879901_peg_1219) or (fig_6666666_879901_peg_4069 and fig_6666666_879901_peg_4070 and fig_6666666_879901_peg_4071 and fig_6666666_879901_peg_4072) | -
L-arginine transport out via proton antiport (cytoplasm to periplasm) | L-Arginine [cytosol] + H+ [periplasm] → H+ [cytosol] + L-Arginine [periplasm] | several | - | fig_6666666_879901_peg_1545 | -
Lysine/Cadaverine antiporter (periplasm) | 1,5-Diaminopentane [cytosol] + H+ [periplasm] + L-Lysine [periplasm] → H+ [cytosol] + L-Lysine [cytosol] + 1,5-Diaminopentane [periplasm] | several | - | fig_6666666_879901_peg_839 | -
L-lysine transport out via proton antiport (cytoplasm to periplasm) | L-Lysine [cytosol] + H+ [periplasm] → H+ [cytosol] + L-Lysine [periplasm] | several | - | fig_6666666_879901_peg_1545 or fig_6666666_879901_peg_1639 | -
L-lysine transport via ABC system (periplasm) | ATP [cytosol] + H2O [cytosol] + L-Lysine [periplasm] → ADP [cytosol] + H+ [cytosol] + L-Lysine [cytosol] + Phosphate [cytosol] | several | 3.6.3.21 | (fig_6666666_879901_peg_1216 and fig_6666666_879901_peg_1217) or (fig_6666666_879901_peg_1216 and fig_6666666_879901_peg_1482) or (fig_6666666_879901_peg_1492 and fig_6666666_879901_peg_1832) or (fig_6666666_879901_peg_1216 and fig_6666666_879901_peg_1217 and fig_6666666_879901_peg_1482) or (fig_6666666_879901_peg_1216 and fig_6666666_879901_peg_1494 and fig_6666666_879901_peg_3911) or (fig_6666666_879901_peg_3911 and fig_6666666_879901_peg_3935 and fig_6666666_879901_peg_687) or (fig_6666666_879901_peg_1216 and fig_6666666_879901_peg_1217 and fig_6666666_879901_peg_1218 and fig_6666666_879901_peg_1219) | -
Chromate transport via ABC system (periplasm) | ATP [cytosol] + H2O [cytosol] + Chromate [periplasm] → ADP [cytosol] + H+ [cytosol] + Phosphate [cytosol] + Chromate [cytosol] | several | - | fig_6666666_879901_peg_511 and fig_6666666_879901_peg_512 | -
Chromate transport out via proton antiport (cytoplasm to periplasm) | H+ [periplasm] + Chromate [cytosol] → H+ [cytosol] + Chromate [periplasm] | several | - | fig_6666666_879901_peg_1370 | -
L-cysteine export via ABC system (cytoplasm to periplasm) | ATP [cytosol] + L-Cysteine [cytosol] + H2O [cytosol] → ADP [cytosol] + H+ [cytosol] + Phosphate [cytosol] + L-Cysteine [periplasm] | several | 3.6.3.21 | fig_6666666_879901_peg_366 and fig_6666666_879901_peg_367 | -
L-cysteine uptake via ABC system (periplasm) | ATP [cytosol] + H2O [cytosol] + L-Cysteine [periplasm] → ADP [cytosol] + L-Cysteine [cytosol] + H+ [cytosol] + Phosphate [cytosol] | several | 3.6.3.21 | fig_6666666_879901_peg_2557 and fig_6666666_879901_peg_2558 and fig_6666666_879901_peg_2559 | -
L-cysteine export via facilitated transport | L-Cysteine [cytosol] → L-Cysteine [periplasm] | several | - | fig_6666666_879901_peg_2616 or fig_6666666_879901_peg_2635 or fig_6666666_879901_peg_3021 or fig_6666666_879901_peg_987 | -
D-arabinose transport via ABC system (periplasm) | ATP [cytosol] + H2O [cytosol] + D Arabinose [periplasm] → ADP [cytosol] + H+ [cytosol] + Phosphate [cytosol] + D Arabinose [cytosol] | several | - | (fig_6666666_879901_peg_1076 and fig_6666666_879901_peg_1077) or (fig_6666666_879901_peg_1076 and fig_6666666_879901_peg_1077 and fig_6666666_879901_peg_1078) or (fig_6666666_879901_peg_1076 and fig_6666666_879901_peg_1078 and fig_6666666_879901_peg_2322) or (fig_6666666_879901_peg_1076 and fig_6666666_879901_peg_1078 and fig_6666666_879901_peg_3079) | -
D-arabinose transport via proton antiport (periplasm) | H+ [periplasm] + D Arabinose [cytosol] → H+ [cytosol] + D Arabinose [periplasm] | several | - | fig_6666666_879901_peg_2627 or fig_6666666_879901_peg_3161 | -
D-arabinose transport via proton symport (periplasm) | H+ [periplasm] + D Arabinose [periplasm] → H+ [cytosol] + D Arabinose [cytosol] | several | - | fig_6666666_879901_peg_2087 or fig_6666666_879901_peg_2827 | -
Iron (II) transport via ABC system (GTP) (periplasm) | GTP [cytosol] + H2O [cytosol] + Fe2+ [periplasm] → Fe2+ [cytosol] + GDP [cytosol] + H+ [cytosol] + Phosphate [cytosol] | several | - | fig_6666666_879901_peg_3719 | -
Iron(II) transport out via antiport (periplasm) | Fe2+ [cytosol] + H+ [periplasm] + Potassium [periplasm] → H+ [cytosol] + Potassium [cytosol] + Fe2+ [periplasm] | several | - | fig_6666666_879901_peg_2913 or (fig_6666666_879901_peg_1456 and fig_6666666_879901_peg_1699) or (fig_6666666_879901_peg_1456 and fig_6666666_879901_peg_1699 and fig_6666666_879901_peg_2913) | -
Glutathione export via ABC system (cytoplasm to periplasm) | ATP [cytosol] + Reduced glutathione [cytosol] + H2O [cytosol] → ADP [cytosol] + H+ [cytosol] + Phosphate [cytosol] + Reduced glutathione [periplasm] | several | - | fig_6666666_879901_peg_366 and fig_6666666_879901_peg_367 | -
Reduced glutathione via ABC system (periplasm) | ATP [cytosol] + H2O [cytosol] + Reduced glutathione [periplasm] → ADP [cytosol] + Reduced glutathione [cytosol] + H+ [cytosol] + Phosphate [cytosol] | several | - | (fig_6666666_879901_peg_1620 and fig_6666666_879901_peg_2264) or (fig_6666666_879901_peg_1619 and fig_6666666_879901_peg_1620 and fig_6666666_879901_peg_2264) | -
Spermidine transport via ABC system (periplasm) | ATP [cytosol] + H2O [cytosol] + Spermidine [periplasm] → ADP [cytosol] + H+ [cytosol] + Phosphate [cytosol] + Spermidine [cytosol] | several | 3.6.3.31 | fig_6666666_879901_peg_3706 or (fig_6666666_879901_peg_2677 and fig_6666666_879901_peg_3706 and fig_6666666_879901_peg_990) or (fig_6666666_879901_peg_1899 and fig_6666666_879901_peg_3701 and fig_6666666_879901_peg_3705 and fig_6666666_879901_peg_3706) | -
Spermidine transport out via proton antiport (periplasm) | Spermidine [cytosol] + H+ [periplasm] → H+ [cytosol] + Spermidine [periplasm] | several | - | fig_6666666_879901_peg_3299 | -
Succinate transport via proton symport (2 H) (periplasm) | 2 H+ [periplasm] + Succinate [periplasm] → 2 H+ [cytosol] + Succinate [cytosol] | several | - | fig_6666666_879901_peg_1130 | -
Tartrate/succinate antiporter (periplasm) | Succinate [cytosol] + L-tartrate [periplasm] ⇌ L-tartrate [cytosol] + Succinate [periplasm] | several | - | fig_6666666_879901_peg_2904 | -
L-threonine transport via ABC system (periplasm) | ATP [cytosol] + H2O [cytosol] + L-Threonine [periplasm] → ADP [cytosol] + H+ [cytosol] + Phosphate [cytosol] + L-Threonine [cytosol] | several | - | fig_6666666_879901_peg_425 or fig_6666666_879901_peg_50 or (fig_6666666_879901_peg_422 and fig_6666666_879901_peg_425 and fig_6666666_879901_peg_806) or (fig_6666666_879901_peg_426 and fig_6666666_879901_peg_50 and fig_6666666_879901_peg_610) | -
L-threonine efflux transport via proton antiport (periplasm) | L-Threonine [cytosol] + H+ [periplasm] → H+ [cytosol] + L-Threonine [periplasm] | several | - | fig_6666666_879901_peg_528 | -
L-threonine  via sodium symport (periplasm) | Sodium [periplasm] + L-Threonine [periplasm] → Sodium [cytosol] + L-Threonine [cytosol] | several | - | fig_6666666_879901_peg_2086 | -